AGORA 1.03 Pediococcus acidilactici DSM 20284: Thiamine metabolism
Organism: Pediococcus acidilactici DSM 20284
7 reactions and 11 genes.

reaction | equation | compartment | EC | gene rule | PMID
thiazole phosphate synthesis | ATP + L-cysteine + 1-deoxy-D-xylulose 5-phosphate + L-tyrosine => 4-Hydroxy-benzyl alcohol + 4-Methyl-5-(2-phosphoethyl)-thiazole + L-alanine + AMP + CO2 + H2O + H+ + Diphosphate | cytosol | - | 862514.3.peg.608 and 862514.3.peg.719 and 862514.3.peg.720 | -
thiamine-phosphate diphosphorylase | 2-Methyl-4-amino-5-hydroxymethylpyrimidine diphosphate + 4-Methyl-5-(2-phosphoethyl)-thiazole + H+ => Diphosphate + Thiamin monophosphate | cytosol | 2.5.1.3 | 862514.3.peg.1561 or (862514.3.peg.450 and 862514.3.peg.451) | -
Thiamin Pyrophosphokinase (Ec 2.7.6.2) | ATP + Thiamin => AMP + H+ + Thiamine diphosphate | cytosol | 2.7.6.2 | 862514.3.peg.217 | -
thiaminase | H2O + Thiamin => 4-Amino-5-hydroxymethyl-2-methylpyrimidine + 4-Methyl-5-(2-hydroxyethyl)-thiazole + H+ | cytosol | 3.5.99.2 | 862514.3.peg.1560 | -
hydroxymethylpyrimidine kinase (ATP) | 4-Amino-5-hydroxymethyl-2-methylpyrimidine + ATP => 4-Amino-2-methyl-5-phosphomethylpyrimidine + ADP + H+ | cytosol | 2.7.1.49 | 862514.3.peg.1495 or 862514.3.peg.1562 | -
phosphomethylpyrimidine kinase | 4-Amino-2-methyl-5-phosphomethylpyrimidine + ATP => 2-Methyl-4-amino-5-hydroxymethylpyrimidine diphosphate + ADP | cytosol | 2.7.4.7 | 862514.3.peg.1495 or 862514.3.peg.1562 | -
hydroxyethylthiazole kinase | 4-Methyl-5-(2-hydroxyethyl)-thiazole + ATP => 4-Methyl-5-(2-phosphoethyl)-thiazole + ADP + H+ | cytosol | 2.7.1.50 | 862514.3.peg.1563 | -